Fatty Acid Biosynthesis FASII in Klebsiella pneumoniae subsp. pneumoniae MGH 78578
Subsystem of Klebsiella_pneumoniae_MGH_78578_SEED_model (yw595/SEED), a genome-scale metabolic model of Klebsiella pneumoniae subsp. pneumoniae MGH 78578. It holds 34 reactions and 18 genes.

reaction | equation | compartment | EC | gene rule | PMID
(3R)-3-Hydroxybutanoyl-[acyl-carrier-protein] hydro-lyase | (R)-3-Hydroxydecanoyl-[acyl-carrier protein] <-> H2O + (2E)-Decenoyl-[acp] | cytosol | 2.3.1.85 | (peg.1001) or (peg.197) | -
Decanoyl-[acyl-carrier protein]:malonyl-CoA | NADH + H+ + (2E)-Decenoyl-[acp] -> NAD + Decanoyl-ACP | cytosol | 1.3.1.9 | peg.1308 | -
Decanoyl-[acyl-carrier protein]:malonyl-[acyl-carrier-protein] | H+ + Decanoyl-ACP + Malonyl-acyl-carrierprotein- -> CO2 + 3-oxododecanoyl-acp + ACP | cytosol | 2.3.1.41 | (peg.1106 and peg.1110) or (peg.2724) | -
(3R)-3-Hydroxydodecanoyl-[acyl-carrier-protein]:NADP+ oxidoreductase | NADP + D-3-Hydroxydodecanoyl-[acp] <-> NADPH + H+ + 3-oxododecanoyl-acp | cytosol | 1.1.1.100 | (peg.1108) or (peg.1712) or (peg.841) | -
[Acyl-carrier-protein] 4'-pantetheine-phosphohydrolase | H2O + ACP <-> Phosphopantetheine + apo-ACP | cytosol | 3.1.4.14 | peg.359 | -
CoA:apo-[acyl-carrier-protein] pantetheinephosphotransferase | CoA + apo-ACP <-> Adenosine 3-5-bisphosphate + ACP | cytosol | 2.7.8.-, 2.7.8.7 | peg.2896 | -
acetyl-CoA:[acyl-carrier-protein] S-acetyltransferase | Acetyl-CoA + ACP <-> CoA + Acetyl-ACP | cytosol | 2.3.1.180 | peg.1106 and peg.1110 | -
Acyl-[acyl-carrier-protein]:malonyl-[acyl-carrier-protein] | H+ + Malonyl-acyl-carrierprotein- + Acetyl-ACP -> CO2 + Acetoacetyl-ACP + ACP | cytosol | 2.3.1.41 | (peg.1106 and peg.1110) or (peg.2724) | -
(3R)-3-Hydroxybutanoyl-[acyl-carrier protein]:NADP+ oxidoreductase | NADP + (R)-3-Hydroxybutanoyl-[acyl-carrier protein] <-> NADPH + H+ + Acetoacetyl-ACP | cytosol | 1.1.1.100 | (peg.1108) or (peg.1712) or (peg.841) | -
malonyl-ACP:[acyl-carrier-protein] transferase | Malonyl-CoA + ACP <-> CoA + Malonyl-acyl-carrierprotein- | cytosol | 2.3.1.39 | (peg.1107) or (peg.1564) | -
butyryl-[acyl-carrier protein]:malonyl-[acyl-carrier-protein] | H+ + Butyryl-ACP + Malonyl-acyl-carrierprotein- -> CO2 + 3-Oxohexanoyl-[acp] + ACP | cytosol | 2.3.1.41 | (peg.1106 and peg.1110) or (peg.2724) | -
(3R)-3-Hydroxyhexanoyl-[acyl-carrier-protein]:NADP+ oxidoreductase | NADP + D-3-Hydroxyhexanoyl-[acp] <-> NADPH + H+ + 3-Oxohexanoyl-[acp] | cytosol | 1.1.1.100 | (peg.1108) or (peg.1712) or (peg.841) | -
Tetradecanoyl-[acyl-carrier protein]:malonyl-[acyl-carrier-protein] | H+ + Myristoyl-ACP + Malonyl-acyl-carrierprotein- -> CO2 + 3-oxohexadecanoyl-acp + ACP | cytosol | 2.3.1.41 | (peg.1106 and peg.1110) or (peg.2724) | -
(3R)-3-Hydroxypalmitoyl-[acyl-carrier-protein]:NADP+ oxidoreductase | NADP + R-3-hydroxypalmitoyl-acyl-carrierprotein- <-> NADPH + H+ + 3-oxohexadecanoyl-acp | cytosol | 1.1.1.100 | (peg.1108) or (peg.1712) or (peg.841) | -
hexanoyl-[acyl-carrier protein]:malonyl-[acyl-carrier-protein] | H+ + Hexanoyl-ACP + Malonyl-acyl-carrierprotein- -> CO2 + 3-oxooctanoyl-acp + ACP | cytosol | 2.3.1.41 | (peg.1106 and peg.1110) or (peg.2724) | -
(3R)-3-Hydroxyoctanoyl-[acyl-carrier-protein]:NADP+ oxidoreductase | NADP + (R)-3-Hydroxyoctanoyl-[acyl-carrier protein] <-> NADPH + H+ + 3-oxooctanoyl-acp | cytosol | 1.1.1.100 | (peg.1108) or (peg.1712) or (peg.841) | -
dodecanoyl-[acyl-carrier-protein]:malonyl-[acyl-carrier-protein] | H+ + Dodecanoyl-ACP + Malonyl-acyl-carrierprotein- -> CO2 + 3-oxotetradecanoyl-acp + ACP | cytosol | 2.3.1.41 | (peg.1106 and peg.1110) or (peg.2724) | -
(3R)-3-Hydroxytetradecanoyl-[acyl-carrier-protein]:NADP+ | NADP + HMA <-> NADPH + H+ + 3-oxotetradecanoyl-acp | cytosol | 1.1.1.100 | (peg.1108) or (peg.1712) or (peg.841) | -
Octanoyl-[acyl-carrier protein]:malonyl-[acyl-carrier-protein] | H+ + Octanoyl-ACP + Malonyl-acyl-carrierprotein- -> CO2 + 3-oxodecanoyl-acp + ACP | cytosol | 2.3.1.41 | (peg.1106 and peg.1110) or (peg.2724) | -
(3R)-3-Hydroxydecanoyl-[acyl-carrier-protein]:NADP+ oxidoreductase | NADP + (R)-3-Hydroxydecanoyl-[acyl-carrier protein] <-> NADPH + H+ + 3-oxodecanoyl-acp | cytosol | 1.1.1.100 | (peg.1108) or (peg.1712) or (peg.841) | -
(3R)-3-Hydroxybutanoyl-[acyl-carrier-protein] hydro-lyase | D-3-Hydroxyhexanoyl-[acp] <-> H2O + (2E)-Hexenoyl-[acp] | cytosol | 2.3.1.85 | (peg.1001) or (peg.197) | -
Hexanoyl-[acyl-carrier protein]:malonyl-CoA | NADH + H+ + (2E)-Hexenoyl-[acp] -> NAD + Hexanoyl-ACP | cytosol | 1.3.1.9 | peg.1308 | -
(3R)-3-Hydroxypalmitoyl-[acyl-carrier-protein] hydro-lyase | HMA <-> H2O + (2E)-Tetradecenoyl-[acp] | cytosol | 2.3.1.85 | (peg.1001) or (peg.197) | -
Tetradecanoyl-[acyl-carrier protein]:malonyl-CoA | NADH + H+ + (2E)-Tetradecenoyl-[acp] -> NAD + Myristoyl-ACP | cytosol | 1.3.1.9 | peg.1308 | -
(3R)-3-Hydroxybutanoyl-[acyl-carrier-protein] hydro-lyase | (R)-3-Hydroxyoctanoyl-[acyl-carrier protein] <-> H2O + (2E)-Octenoyl-[acp] | cytosol | 2.3.1.85 | (peg.1001) or (peg.197) | -
Octanoyl-[acyl-carrier protein]:malonyl-CoA | NADH + H+ + (2E)-Octenoyl-[acp] -> NAD + Octanoyl-ACP | cytosol | 1.3.1.9 | peg.1308 | -
(3R)-3-Hydroxypalmitoyl-[acyl-carrier-protein] hydro-lyase | R-3-hydroxypalmitoyl-acyl-carrierprotein- <-> H2O + (2E)-Hexadecenoyl-[acp] | cytosol | 2.3.1.85 | (peg.1001) or (peg.197) | -
Hexadecanoyl-[acyl-carrier protein]:malonyl-CoA | NADH + H+ + (2E)-Hexadecenoyl-[acp] -> NAD + hexadecanoyl-acp | cytosol | 1.3.1.9 | peg.1308 | -
(3R)-3-Hydroxybutanoyl-[acyl-carrier-protein] hydro-lyase | (R)-3-Hydroxybutanoyl-[acyl-carrier protein] <-> H2O + But-2-enoyl-[acyl-carrier protein] | cytosol | 4.2.1.58 | (peg.1001) or (peg.197) | -
Butyryl-[acyl-carrier protein]:malonyl-CoA | NADH + H+ + But-2-enoyl-[acyl-carrier protein] -> NAD + Butyryl-ACP | cytosol | 1.3.1.9 | peg.1308 | -
(3R)-3-Hydroxybutanoyl-[acyl-carrier-protein] hydro-lyase | D-3-Hydroxydodecanoyl-[acp] <-> H2O + (2E)-Dodecenoyl-[acp] | cytosol | 2.3.1.85 | (peg.1001) or (peg.197) | -
Dodecanoyl-[acyl-carrier protein]:malonyl-CoA | NADH + H+ + (2E)-Dodecenoyl-[acp] -> NAD + Dodecanoyl-ACP | cytosol | 1.3.1.9 | peg.1308 | -
Acetyl-CoA:carbon-dioxide ligase (ADP-forming) | Acetyl-CoA + Carboxybiotin-carboxyl-carrier protein <-> Malonyl-CoA + Holo-[carboxylase] | cytosol | 6.4.1.2 | peg.202 and peg.2716 | -
biotin-carboxyl-carrier-protein:carbon-dioxide ligase (ADP-forming) | ATP + H2CO3 + Holo-[carboxylase] <-> ADP + Phosphate + H+ + Carboxybiotin-carboxyl-carrier protein | cytosol | 6.3.4.14 | peg.3708 and peg.3709 and peg.4379 | -

Genes: peg.1308, peg.1001, peg.197, peg.1108, peg.1712, peg.841, peg.1106, peg.1110, peg.2724, peg.202, peg.2716, peg.359, peg.2896, peg.3708, peg.3709, peg.4379, peg.1107, peg.1564